Cardiolipin Biosynthesis CL(18:0/18:1(9Z)/18:4(6Z,9Z,12Z,15Z)/22:6(4Z,7Z,10Z,13Z,16Z,19Z)) (SMP0212546)

Organism: Homo sapiens
Category: Metabolite Pathway / Metabolic

Reactions among these elements
1. Dihydroxyacetone phosphate + NADH => Glycerol 3-phosphate + NAD; catalyst: Glycerol-3-phosphate dehydrogenase [NAD(+)], cytoplasmic (GPD1)
2. LysoPA(18:0/0:0) + Oleoyl-CoA => PA(18:0/18:1(9Z)) + Coenzyme A; catalyst: 1-Acyl-sn-glycerol-3-phosphate acyltransferase epsilon (AGPAT5)
3. Cytidine triphosphate + PA(18:0/18:1(9Z)) => Pyrophosphate + CDP-DG(18:0/18:1(9Z)); catalyst: Phosphatidate cytidylyltransferase 2 (CDS2)
4. CDP-DG(18:0/18:1(9Z)) + Glycerol 3-phosphate => PGP(18:0/18:1(9Z)) + Cytidine monophosphate; catalyst: CDP-diacylglycerol--glycerol-3-phosphate 3-phosphatidyltransferase, mitochondrial (PGS1)

Proteins
Glycerol-3-phosphate dehydrogenase [NAD(+)], cytoplasmic (GPD1, P21695); 1-Acyl-sn-glycerol-3-phosphate acyltransferase epsilon (AGPAT5, Q9NUQ2); Phosphatidate cytidylyltransferase 2 (CDS2, O95674); CDP-diacylglycerol--glycerol-3-phosphate 3-phosphatidyltransferase, mitochondrial (PGS1, Q32NB8); Phosphatidylglycerophosphatase and protein-tyrosine phosphatase 1 (PTPMT1, Q8WUK0); Cardiolipin synthase (CRLS1, Q9UJA2); Glycerol-3-phosphate acyltransferase

Genes in the diagram
GPAM

Metabolites
CDP-DG(18:0/18:1(9Z)); Coenzyme A; Cytidine monophosphate; Cytidine triphosphate; Dihydroxyacetone phosphate; Glycerol 3-phosphate; Heptadecanoyl-CoA; Hydrogen Ion; LysoPA(18:0/0:0); NAD; NADH; Oleoyl-CoA; PA(18:0/18:1(9Z)); PG(16:0/16:0); PGP(18:0/18:1(9Z)); Phosphate; Pyrophosphate; Water

Summary
Cardiolipin (CL) is an important component of the inner mitochondrial membrane where it constitutes about 20% of the total lipid composition. It is essential for the optimal function of numerous enzymes that are involved in mitochondrial energy metabolism (Wikipedia). Cardiolipin biosynthesis occurs mainly in the mitochondria, but there also exists an alternative synthesis route for CDP-diacylglycerol that takes place in the endoplasmic reticulum. This second route may supplement this pathway. All membrane-localized enzymes are coloured dark green in the image. First, dihydroxyacetone phosphate (or glycerone phosphate) from glycolysis is used by the cytosolic enzyme glycerol-3-phosphate dehydrogenase [NAD(+)] to synthesize sn-glycerol 3-phosphate. Second, the mitochondrial outer membrane enzyme glycerol-3-phosphate acyltransferase esterifies an acyl-group to the sn-1 position of sn-glycerol 3-phosphate to form 1-acyl-sn-glycerol 3-phosphate (lysophosphatidic acid or LPA). Third, the enzyme 1-acyl-sn-glycerol-3-phosphate acyltransferase converts LPA into phosphatidic acid (PA or 1,2-diacyl-sn-glycerol 3-phosphate) by esterifying an acyl-group to the sn-2 position of the glycerol backbone. PA is then transferred to the inner mitochondrial membrane to continue cardiolipin synthesis. Fourth, magnesium-dependent phosphatidate cytidylyltransferase catalyzes the conversion of PA into CDP-diacylglycerol. Fifth, CDP-diacylglycerol--glycerol-3-phosphate 3-phosphatidyltransferase synthesizes phosphatidylglycerophosphate (PGP). Sixth, phosphatidylglycerophosphatase and protein-tyrosine phosphatase dephosphorylates PGP to form phosphatidylglycerol (PG). Last, cardiolipin synthase catalyzes the synthesis of cardiolipin by transferring a phosphatidyl group from a second CDP-diacylglycerol to PG. It requires a divalent metal cation cofactor.

References
PMID 16678169, PMID 21173190, PMID 22409430, PMID 18238778, PMID 16460752, PMID 24549054, PMID 7772607, PMID 14702039, PMID 17974005